C5-branched dibasic acid metabolism in an organism or community that the file does not name
Subsystem of workspaceFinalTests12thSep (franciscozorrilla/Chalmers-iGEM2018), a genome-scale metabolic model of an organism or community that the file does not name. It holds 4 reactions.

- CoA + GTP + itaconate <-> GDP + itaconyl-CoA + Pi in the system. HMR_8662 (EC 6.2.1.5), no gene assigned.
- ADP + itaconyl-CoA + Pi <-> ATP + CoA + itaconate in the system. HMR_8663 (EC 6.2.1.5), no gene assigned.
- ADP + mesaconyl-CoA + Pi <-> ATP + CoA + mesaconate in the system. HMR_8667 (EC 6.2.1.5), no gene assigned.
- CoA + GTP + mesaconate <-> GDP + mesaconyl-CoA + Pi in the system. HMR_8668 (EC 6.2.1.5), no gene assigned.